AGORA2 Streptococcus agalactiae MRI Z1 219: Purine catabolism
Organism: Streptococcus agalactiae MRI Z1 219
14 reactions and 16 genes.

reaction | equation | compartment | EC | gene rule | PMID
5AIZCDC: 5aizc decarboxylase | 5-amino-1-(5-phospho-D-ribosyl)imidazole-4-carboxylate + H+ -> 5-amino-1-(5-phospho-D-ribosyl)imidazole + CO2 | cytosol | 4.1.1.21 | (SAG0167_RS116895 and SAG0167_RS116890) or SAG0167_RS116895 or SAG0167_RS116890 | -
5HISAH: 5-Hydroxyisourate amidohydrolase | 5-Hydroxyisourate + H2O <-> 5-Hydroxy-2-oxo-4-ureido-2,5-dihydro-1H-imidazole-5-carboxylate + H+ | cytosol | - | WP_000275475.1 or SAG0167_RS117450 | -
ADA: Adenosine Deaminase | Adenosine + H2O + H+ -> Inosine + Ammonium | cytosol | 3.5.4.4 | WP_000189639.1 or SAG0167_RS115600 | -
PUNP5: Purine-Nucleoside Phosphorylase (Inosine) | Inosine + phosphate <-> Hypoxanthine + alpha-D-Ribose 1-phosphate | cytosol | 2.4.2.1, 2.4.2.15 | (SAG0167_RS120625 or SAG0167_RS120635) or (WP_000173383.1 or deoD [WP_000022113.1]) | -
PUNP6: Purine-Nucleoside Phosphorylase (Deoxyinosine) | Deoxyinosine + phosphate <-> 2-Deoxy-D-ribose 1-phosphate + Hypoxanthine | cytosol | 2.4.2.1, 2.4.2.4 | (SAG0167_RS120625 or SAG0167_RS120635) or (WP_000173383.1 or deoD [WP_000022113.1]) | -
PUNP2: Purine-Nucleoside Phosphorylase (Deoxyadenosine) | 2-deoxyadenosine + phosphate <-> 2-Deoxy-D-ribose 1-phosphate + Adenine | cytosol | 2.4.2.1 | (SAG0167_RS120625 or SAG0167_RS120635) or (deoD [WP_000022113.1] or WP_000173383.1) | -
PUNP4: Purine-Nucleoside Phosphorylase (Deoxyguanosine) | Deoxyguanosine + phosphate <-> 2-Deoxy-D-ribose 1-phosphate + Guanine | cytosol | 2.4.2.1, 2.4.2.4 | (SAG0167_RS120635 or SAG0167_RS120625) or (WP_000173383.1 or deoD [WP_000022113.1]) | -
GUAD: Guanine Deaminase | Guanine + H2O + H+ -> Ammonium + Xanthine | cytosol | 3.5.4.3 | SAG0167_RS115600 or WP_000189639.1 | -
XNTHNH: Xanthine hydrolysis | H2O + Xanthine <-> 5-Ureido-4-imidazole carboxylate + H+ | cytosol | - | SAG0167_RS113285 | -
XPPT: xanthine phosphoribosyltransferase | 5-Phospho-alpha-D-ribose 1-diphosphate + Xanthine -> Diphosphate + Xanthosine 5-phosphate | cytosol | 2.4.2.22, 2.4.2.8 | (hpt [WP_000892188.1] or SAG0167_RS119930) or (QOR44_RS05425 [WP_000770389.1] or SAG0167_RS117270) | -
PUNP3: Purine-Nucleoside Phosphorylase (Guanosine) | Guanosine + phosphate <-> Guanine + alpha-D-Ribose 1-phosphate | cytosol | 2.4.2.1, 2.4.2.15 | (SAG0167_RS120635 or SAG0167_RS120625) or (WP_000173383.1 or deoD [WP_000022113.1]) | -
PNSDOPRT: Purine nucleoside:orthophosphate ribosyltransferase | Nebularine + phosphate <-> Purine + alpha-D-Ribose 1-phosphate | cytosol | - | WP_000173383.1 or deoD [WP_000022113.1] | -
FGLYH: N-Formiminoglycine hydroxylase | N-Formimidoylglycine <-> 4-Imidazolone + H2O + H+ | cytosol | - | SAG0167_RS113285 | -
NTD11: 5-Nucleotidase (IMP) | H2O + IMP -> Inosine + phosphate | cytosol | 3.1.3.5, 3.1.3.99 | SAG0167_RS111945 | -

Genes: SAG0167_RS116895, SAG0167_RS116890, WP_000275475.1, SAG0167_RS117450, WP_000189639.1, SAG0167_RS115600, SAG0167_RS113285, SAG0167_RS111945, WP_000173383.1, deoD, SAG0167_RS120625, SAG0167_RS120635, hpt, SAG0167_RS119930, QOR44_RS05425, SAG0167_RS117270